KBase model GCF_000092925.1: Benzoate degradation
Organism: Ancylobacter novellus DSM 506
4 reactions and 6 genes.
The model file names no subsystems; reactions are grouped by the subsystem or pathway that their identifiers have in BiGG, VMH, KEGG or MetaCyc, so a group may be only a fragment of its pathway.

1. (S)-3-Hydroxybutanoyl-CoA:NADP+ oxidoreductase (rxn01452_c0), EC 1.1.1.157
   NADP + (S)-3-Hydroxybutyryl-CoA <=> NADPH + H+ + Acetoacetyl-CoA  (cytosol)
   Genes: SNOV_RS17155
   KEGG R01976

2. 4-Carboxymuconolactone carboxy-lyase (rxn02483_c0), EC 4.1.1.44
   H+ + 4-Carboxymuconolactone => CO2 + 3-oxoadipate-enol-lactone  (cytosol)
   Genes: SNOV_RS19230
   KEGG R03470

3. 4-Carboxymethylbut-3-en-4-olide enol-lactonohydrolase (rxn02144_c0), EC 3.1.1.24
   H2O + 3-oxoadipate-enol-lactone => H+ + 3-Oxoadipate  (cytosol)
   Genes: SNOV_RS01140 and SNOV_RS02600 and SNOV_RS22705
   KEGG R02991

4. 4-oxalocrotonate tautomerase (rxn02788_c0), EC 5.3.2.-, 5.3.2.6
   2-Hydroxymuconate => 4-Oxalocrotonate  (cytosol)
   Genes: SNOV_RS14575
   KEGG R03966

Genes: SNOV_RS17155, SNOV_RS19230, SNOV_RS01140, SNOV_RS02600, SNOV_RS22705, SNOV_RS14575